AGORA2 Staphylococcus aureus M1119, a genome-scale metabolic model of Staphylococcus aureus M1119: subsystems with one or two reactions

- 1-Hydroxy-2-naphthoate + 2 proton + Nicotinamide adenine dinucleotide - reduced + O2 => 1,2-Naphthalenediol + Carbon dioxide + Water + Nicotinamide adenine dinucleotide in the cytosol. Salicylate hydroxylase (EC 1.14.13.1), encoded by U5U_RS04615.
- proton + Nicotinamide adenine dinucleotide - reduced + O2 + Salicylic acid, o-Hydroxybenzoic acid => Catechol + Carbon dioxide + Water + Nicotinamide adenine dinucleotide in the cytosol. salicylate,NADH:oxygen oxidoreductase (1-hydroxylating, decarboxylating) (EC 1.14.13.1), encoded by U5U_RS04615.
Subsystem: Polycyclic aromatic hydrocarbon degradation

- 2-Hydroxymuconate <=> 4-Oxalocrotonate in the cytosol. 4-oxalocrotonate tautomerase (EC 5.3.2.6), encoded by U5U_RS13715.
Subsystem: Benzoate degradation

- Water + O-Phospho-4-hydroxy-L-threonine => 4-Hydroxy-L-threonine + hydrogenphosphate in the cytosol. 4-Hydroxy-L-threonine synthase (EC 4.2.3.1), encoded by U5U_RS13555.
- Glyceraldehyde 3-phosphate + L-glutamine + D-ribulose 5-phosphate(2-) => L-glutamate + 3 Water + proton + hydrogenphosphate + Pyridoxal 5-phosphate in the cytosol. Pyridoxine biosynthesis glutamine amidotransferase (EC 2.4.2.-), encoded by U5U_RS09605 or U5U_RS09600.
Subsystem: Vitamin B6 metabolism

- 4-nitrophenyl phosphate(2-) + Water => proton + hydrogenphosphate + 4-Hydroxynitrobenzene, p-Nitrophenol in the cytosol. 4-Nitrophenyl phosphate phosphohydrolase (EC 3.1.3.1, 3.1.3.2, 3.1.3.41), encoded by U5U_RS06195.
- Benzamide + Water => benzoate + Ammonium in the cytosol. Acylamide aminohydrolase (EC 3.5.1.4), encoded by U5U_RS17395.
Subsystem: Aminobenzoate degradation

- formaldehyde + D-ribulose 5-phosphate(2-) <=> D-arabino-6-Phospho-hex-3-ulose in the cytosol. D-arabino-3-Hexulose 6-phosphate formaldehyde-lyase (EC 4.1.2.43), encoded by U5U_RS09860.
- D-arabino-6-Phospho-hex-3-ulose <=> D-Fructose 6-phosphate in the cytosol. 6-phospho-3-hexuloisomerase (EC 5.3.1.27), encoded by U5U_RS09865.
Subsystem: Methane metabolism

- 4 proton [cytosol] + 0.5 O2 [cytosol] + Ubiquinol-8 [cytosol] => Water [cytosol] + 4 proton [extracellular space] + Ubiquinone-8 [cytosol]. Cytochrome Cbb3 oxidase (Ubiquinol) (EC 1.10.3.10), encoded by 1158470.3.1503_10.peg or 1158470.3.1504_9.peg or 1158470.3.1505_11.peg or 1158470.3.1506_12.peg.
- Water + Diphosphate => proton + 2 hydrogenphosphate in the cytosol. Inorganic Diphosphatase (EC 3.6.1.1), encoded by U5U_RS16965.
Subsystem: Oxidative phosphorylation

- L-Glutamyl-tRNA(Glu) + proton + Nicotinamide adenine dinucleotide phosphate - reduced => L-Glutamate 1-semialdehyde + Nicotinamide adenine dinucleotide phosphate + tRNA (Glu) in the cytosol. glutamyl-tRNA reductase (EC 1.2.1.70), encoded by U5U_RS15515.
- ATP + L-glutamate + tRNA (Glu) => AMP + L-Glutamyl-tRNA(Glu) + Diphosphate in the cytosol. Glutamyl-tRNA synthetase (EC 6.1.1.17), encoded by U5U_RS09645.
Subsystem: tRNA Charging

- Carbon dioxide + Water <=> proton + Bicarbonate in the cytosol. Carboxylic Acid Dissociation (EC 4.2.1.1), no gene assigned.
Subsystem: Miscellaneous

- Water + selenomethionine <=> 2-Oxobutanoate + Methaneselenol + Ammonium in the cytosol. Cystathionine Gamma-Lyase (EC 4.4.1.1), encoded by 1158470.3.922.peg.
Subsystem: Selenoamino acid metabolism

- Water + Isochorismate => 2,3-Dihydro-2,3-dihydroxybenzoate + Pyruvate in the cytosol. isochorismatase (EC 3.3.2.1), encoded by U5U_RS06285.
Subsystem: Biosynthesis of siderophore group nonribosomal peptides

- Nicotinamide adenine dinucleotide - reduced + 2 Nitric oxide + 2 O2 => proton + Nicotinamide adenine dinucleotide + 2 Nitrate in the cytosol. nitric oxide dioxygenase (EC 1.14.12.17), encoded by 1158470.3.726_88.peg.
- Nicotinamide adenine dinucleotide phosphate - reduced + 2 Nitric oxide + 2 O2 => proton + Nicotinamide adenine dinucleotide phosphate + 2 Nitrate in the cytosol. nitric oxide dioxygenase (EC 1.14.12.17), encoded by 1158470.3.726_88.peg.
Subsystem: Nitrogen metabolism

- ATP + Lipoate <=> lipoyl-AMP(1-) + Diphosphate in the cytosol. RE1944 (EC 2.3.1.65), encoded by U5U_RS08170 or U5U_RS12025.
Subsystem: Lipoate metabolism

- 5 proton + 3 Nicotinamide adenine dinucleotide phosphate - reduced + Sulfite => 3 Water + Hydrogen sulfide + 3 Nicotinamide adenine dinucleotide phosphate in the cytosol. sulfite reductase (NADPH2) (EC 1.8.1.2), encoded by 1158470.3.403_15.peg.
- proton + Nicotinamide adenine dinucleotide phosphate - reduced + Oxidized thioredoxin <=> Nicotinamide adenine dinucleotide phosphate + Reduced thioredoxin in the cytosol. Thioredoxin reductase (EC 1.8.1.9), encoded by U5U_RS10820 or U5U_RS14270 or U5U_RS04950.
Subsystem: Sulfur metabolism

- Water + Peptide-L-methionine + Oxidized thioredoxin <=> Peptide-L-methionine (R)-S-oxide + Reduced thioredoxin in the cytosol. Peptide-methionine thioredoxin-disulfide S-oxidoreductase, encoded by U5U_RS14010.
Subsystem: Others